Arginine and proline metabolism - Xanthomonas sp. CFBP 8445
KEGG pathway xab00330
Organism: Xanthomonas sp. CFBP 8445 (Prokaryotes > Bacteria > other Gammaproteobacteria > Xanthomonas)
Genes are placed on KEGG's reference pathway by orthology. The organism may not use every step.
Only part of this genome's gene assignments is listed here.
Class: Metabolism > Amino acid metabolism

[Proline degradation, proline => glutamate (module M00970, complete in this genome)]
1. L-Proline => (S)-1-Pyrroline-5-carboxylate. L-Proline + Quinone <=> (S)-1-Pyrroline-5-carboxylate + Hydroquinone (R01253, EC 1.5.5.2). Catalysed by RHH-type transcriptional regulator, proline utilization regulon repressor / proline dehydrogenase / delta 1-pyrroline-5-carboxylate dehydrogenase: putA (NUG21_02520).
2. (S)-1-Pyrroline-5-carboxylate <=> L-Glutamate 5-semialdehyde. L-Glutamate 5-semialdehyde <=> (S)-1-Pyrroline-5-carboxylate + H2O (R03314). Non-enzymatic.
3. L-Glutamate 5-semialdehyde => L-Glutamate. L-Glutamate 5-semialdehyde + NADP+ + H2O <=> L-Glutamate + NADPH + H+ (R13148, EC 1.2.1.88). Catalysed by RHH-type transcriptional regulator, proline utilization regulon repressor / proline dehydrogenase / delta 1-pyrroline-5-carboxylate dehydrogenase: putA.

[Polyamine biosynthesis, arginine => agmatine => putrescine => spermidine (module M00133, partly present)]
1. L-Arginine => Agmatine. L-Arginine <=> Agmatine + CO2 (R00566, EC 4.1.1.19). Catalysed by arginine decarboxylase: speA (NUG21_02325).
2. Agmatine => Putrescine. Reaction R01157.
3. New starting compound: S-Adenosyl-L-methionine => S-Adenosylmethioninamine. S-Adenosyl-L-methionine + H+ <=> S-Adenosylmethioninamine + CO2 (R00178, EC 4.1.1.50). Catalysed by S-adenosylmethionine decarboxylase: speD (NUG21_19020).
4. S-Adenosylmethioninamine + Putrescine => Spermidine. Reaction R01920.

[Proline biosynthesis, glutamate => proline (module M00015, partly present)]
1. L-Glutamate => L-Glutamyl 5-phosphate. ATP + L-Glutamate <=> ADP + L-Glutamyl 5-phosphate (R00239, EC 2.7.2.11). Catalysed by glutamate 5-kinase: proB (NUG21_12465).
2. L-Glutamyl 5-phosphate => L-Glutamate 5-semialdehyde. Reaction R03313.
3. L-Glutamate 5-semialdehyde <=> (S)-1-Pyrroline-5-carboxylate. L-Glutamate 5-semialdehyde <=> (S)-1-Pyrroline-5-carboxylate + H2O (R03314). Non-enzymatic.
4. (S)-1-Pyrroline-5-carboxylate <=> L-Proline. L-Proline + NADP+ <=> (S)-1-Pyrroline-5-carboxylate + NADPH + H+ (R01251, EC 1.5.1.2). Catalysed by pyrroline-5-carboxylate reductase: proC (NUG21_06775).

[Further reactions]
- (S)-1-Pyrroline-5-carboxylate <=> L-Proline. L-Proline + NAD+ <=> (S)-1-Pyrroline-5-carboxylate + NADH + H+ (R01248, EC 1.5.1.2). Catalysed by pyrroline-5-carboxylate reductase: proC.
- L-Arginine => L-Ornithine. L-Arginine + H2O <=> L-Ornithine + Urea (R00551, EC 3.5.3.1). Catalysed by arginase: rocF (NUG21_19830).
- Octopine => L-Arginine. Octopine + H2O + Acceptor <=> L-Arginine + Pyruvate + Reduced acceptor (R12707). Catalysed by octopine oxidase subunit B: NUG21_19115.
- L-Glutamate 5-semialdehyde => L-Glutamate. L-Glutamate 5-semialdehyde + NAD+ + H2O <=> L-Glutamate + NADH + H+ (R00245, EC 1.2.1.88). Catalysed by RHH-type transcriptional regulator, proline utilization regulon repressor / proline dehydrogenase / delta 1-pyrroline-5-carboxylate dehydrogenase: putA.
- (S)-1-Pyrroline-5-carboxylate => L-Glutamate. (S)-1-Pyrroline-5-carboxylate + NAD+ + 2 H2O <=> L-Glutamate + NADH + H+ (R00707, EC 1.2.1.88). Catalysed by RHH-type transcriptional regulator, proline utilization regulon repressor / proline dehydrogenase / delta 1-pyrroline-5-carboxylate dehydrogenase: putA.
- L-1-Pyrroline-3-hydroxy-5-carboxylate => Hydroxyproline. Hydroxyproline + NAD+ <=> L-1-Pyrroline-3-hydroxy-5-carboxylate + NADH + H+ (R03291, EC 1.5.1.2). Catalysed by pyrroline-5-carboxylate reductase: proC.
- L-1-Pyrroline-3-hydroxy-5-carboxylate => Hydroxyproline. Hydroxyproline + NADP+ <=> L-1-Pyrroline-3-hydroxy-5-carboxylate + NADPH + H+ (R03293, EC 1.5.1.2). Catalysed by pyrroline-5-carboxylate reductase: proC.
- L-4-Hydroxyglutamate semialdehyde => L-erythro-4-Hydroxyglutamate. L-erythro-4-Hydroxyglutamate + NADH + H+ <=> L-4-Hydroxyglutamate semialdehyde + NAD+ + H2O (R05051, EC 1.2.1.88). Catalysed by RHH-type transcriptional regulator, proline utilization regulon repressor / proline dehydrogenase / delta 1-pyrroline-5-carboxylate dehydrogenase: putA.
- L-1-Pyrroline-3-hydroxy-5-carboxylate => L-erythro-4-Hydroxyglutamate. L-1-Pyrroline-3-hydroxy-5-carboxylate + NAD+ + 2 H2O <=> L-erythro-4-Hydroxyglutamate + NADH + H+ (R04444, EC 1.2.1.88). Catalysed by RHH-type transcriptional regulator, proline utilization regulon repressor / proline dehydrogenase / delta 1-pyrroline-5-carboxylate dehydrogenase: putA.
- L-1-Pyrroline-3-hydroxy-5-carboxylate => L-erythro-4-Hydroxyglutamate. L-1-Pyrroline-3-hydroxy-5-carboxylate + NADP+ + 2 H2O <=> L-erythro-4-Hydroxyglutamate + NADPH + H+ (R04445, EC 1.2.1.88). Catalysed by RHH-type transcriptional regulator, proline utilization regulon repressor / proline dehydrogenase / delta 1-pyrroline-5-carboxylate dehydrogenase: putA.
- Peptide => L-Proline. Peptide + H2O <=> L-Proline + Peptide (R00135, EC 3.4.11.5). Catalysed by proline iminopeptidase: pip (NUG21_16460).

[Modules complete in this genome]
- Proline degradation, proline => glutamate (M00970)
